A KEGG organism pathway
Organism: Burkholderia sp. PAMC 26561 (Prokaryotes > Bacteria > Betaproteobacteria > Burkholderia) (part 2 of 2)
Derived from the reference map by orthology, which does not show that the pathway is active here.

Reaction sequence 15 (genes listed for only part of it):
Step 3: 3-Ketoglutaryl-[acp] methyl ester => 3-Hydroxyglutaryl-[acp] methyl ester. 3-Ketoglutaryl-[acp] methyl ester + NADPH + H+ <=> 3-Hydroxyglutaryl-[acp] methyl ester + NADP+ (R10116, EC 1.1.1.100). Catalysed by 3-oxoacyl-[acyl-carrier protein] reductase: fabG (AXG89_01060), fabG (AXG89_01680), AXG89_11005, fabG (AXG89_14715), AXG89_16355, AXG89_23545, AXG89_24145, AXG89_28545, AXG89_29140, AXG89_31450, AXG89_31870, AXG89_32645, AXG89_36300, AXG89_37505, AXG89_37565, AXG89_39335, AXG89_39340, fabG (AXG89_41125).
Step 4: 3-Hydroxyglutaryl-[acp] methyl ester => Enoylglutaryl-[acp] methyl ester. 3-Hydroxyglutaryl-[acp] methyl ester <=> Enoylglutaryl-[acp] methyl ester + H2O (R10117, EC 4.2.1.59). Catalysed by 3-hydroxyacyl-[acyl-carrier-protein] dehydratase: fabZ (AXG89_12010).
Step 5: Enoylglutaryl-[acp] methyl ester => Glutaryl-[acp] methyl ester. Enoylglutaryl-[acp] methyl ester + NADPH + H+ <=> Glutaryl-[acp] methyl ester + NADP+ (R10118, EC 1.3.1.10). Catalysed by enoyl-[acyl-carrier protein] reductase I: AXG89_11675.
Step 6: Glutaryl-[acp] methyl ester => 3-Ketopimeloyl-[acp] methyl ester. Glutaryl-[acp] methyl ester + Malonyl-[acyl-carrier protein] <=> 3-Ketopimeloyl-[acp] methyl ester + CO2 + Acyl-carrier protein (R10119, EC 2.3.1.179). Catalysed by 3-oxoacyl-[acyl-carrier-protein] synthase II: AXG89_01050.
Step 7: 3-Ketopimeloyl-[acp] methyl ester => 3-Hydroxypimeloyl-[acp] methyl ester. 3-Ketopimeloyl-[acp] methyl ester + NADPH + H+ <=> 3-Hydroxypimeloyl-[acp] methyl ester + NADP+ (R10120, EC 1.1.1.100). Catalysed by 3-oxoacyl-[acyl-carrier protein] reductase: fabG, AXG89_11005, AXG89_16355, AXG89_23545, AXG89_24145, AXG89_28545, AXG89_29140, AXG89_31450, AXG89_31870, AXG89_32645, AXG89_36300, AXG89_37505, AXG89_37565, AXG89_39335, AXG89_39340.
Step 8: 3-Hydroxypimeloyl-[acp] methyl ester => Enoylpimeloyl-[acp] methyl ester. 3-Hydroxypimeloyl-[acp] methyl ester <=> Enoylpimeloyl-[acp] methyl ester + H2O (R10121, EC 4.2.1.59). Catalysed by 3-hydroxyacyl-[acyl-carrier-protein] dehydratase: fabZ.
Step 9: Enoylpimeloyl-[acp] methyl ester => Pimeloyl-[acyl-carrier protein] methyl ester. Enoylpimeloyl-[acp] methyl ester + NADPH + H+ <=> Pimeloyl-[acyl-carrier protein] methyl ester + NADP+ (R10122, EC 1.3.1.10). Catalysed by enoyl-[acyl-carrier protein] reductase I: AXG89_11675.
Step 10: Pimeloyl-[acyl-carrier protein] methyl ester => Pimeloyl-[acyl-carrier protein]. Reaction R09725. No gene is listed for this step.

Reaction sequence 16 (genes listed for only part of it):
Step 1: GTP => 2,5-Diamino-6-(5-phospho-D-ribosylamino)pyrimidin-4(3H)-one. GTP + 4 H2O <=> Formate + 2,5-Diamino-6-(5-phospho-D-ribosylamino)pyrimidin-4(3H)-one + 2 Orthophosphate (R00425, EC 3.5.4.25). Catalysed by GTP cyclohydrolase II: AXG89_22340; 3,4-dihydroxy 2-butanone 4-phosphate synthase / GTP cyclohydrolase II: AXG89_10320.
Step 2: 2,5-Diamino-6-(5-phospho-D-ribosylamino)pyrimidin-4(3H)-one => 5-Amino-6-(5'-phosphoribosylamino)uracil. 2,5-Diamino-6-(5-phospho-D-ribosylamino)pyrimidin-4(3H)-one + H2O <=> 5-Amino-6-(5'-phosphoribosylamino)uracil + Ammonia (R03459, EC 3.5.4.26). Catalysed by diaminohydroxyphosphoribosylaminopyrimidine deaminase / 5-amino-6-(5-phosphoribosylamino)uracil reductase: AXG89_10330.
Step 3: 5-Amino-6-(5'-phosphoribosylamino)uracil => 5-Amino-6-(5'-phospho-D-ribitylamino)uracil. 5-Amino-6-(5'-phospho-D-ribitylamino)uracil + NADP+ <=> 5-Amino-6-(5'-phosphoribosylamino)uracil + NADPH + H+ (R03458, EC 1.1.1.193). Catalysed by diaminohydroxyphosphoribosylaminopyrimidine deaminase / 5-amino-6-(5-phosphoribosylamino)uracil reductase: AXG89_10330.
Step 4: 5-Amino-6-(5'-phospho-D-ribitylamino)uracil => 5-Amino-6-(1-D-ribitylamino)uracil. Reaction R07280. No gene is listed for this step.
Step 5: New starting compound: D-Ribulose 5-phosphate => L-3,4-Dihydroxybutan-2-one 4-phosphate. D-Ribulose 5-phosphate <=> L-3,4-Dihydroxybutan-2-one 4-phosphate + Formate (R07281, EC 4.1.99.12). Catalysed by 3,4-dihydroxy 2-butanone 4-phosphate synthase: AXG89_08755; 3,4-dihydroxy 2-butanone 4-phosphate synthase / GTP cyclohydrolase II: AXG89_10320.
Step 6: 5-Amino-6-(1-D-ribitylamino)uracil + L-3,4-Dihydroxybutan-2-one 4-phosphate => 6,7-Dimethyl-8-(D-ribityl)lumazine. 5-Amino-6-(1-D-ribitylamino)uracil + L-3,4-Dihydroxybutan-2-one 4-phosphate <=> 6,7-Dimethyl-8-(D-ribityl)lumazine + 2 H2O + Orthophosphate (R04457, EC 2.5.1.78). Catalysed by 6,7-dimethyl-8-ribityllumazine synthase: AXG89_10315, AXG89_38545.
Step 7: 6,7-Dimethyl-8-(D-ribityl)lumazine => Riboflavin. 2 6,7-Dimethyl-8-(D-ribityl)lumazine <=> Riboflavin + 5-Amino-6-(1-D-ribitylamino)uracil (R00066, EC 2.5.1.9). Catalysed by riboflavin synthase: AXG89_10325.
Step 8: Riboflavin => FMN. ATP + Riboflavin <=> ADP + FMN (R00549, EC 2.7.1.26). Catalysed by riboflavin kinase / FMN adenylyltransferase: AXG89_09340.
Step 9: FMN => FAD. ATP + FMN <=> Diphosphate + FAD (R00161, EC 2.7.7.2). Catalysed by riboflavin kinase / FMN adenylyltransferase: AXG89_09340.

Reaction sequence 17 (genes listed for only part of it):
Step 1: Chorismate <=> 4-Hydroxybenzoate. Reaction R01302. No gene is listed for this step.
Step 2: 4-Hydroxybenzoate + all-trans-Polyprenyl diphosphate => 4-Hydroxy-3-polyprenylbenzoate. all-trans-Polyprenyl diphosphate + 4-Hydroxybenzoate <=> 4-Hydroxy-3-polyprenylbenzoate + Diphosphate (R05000, EC 2.5.1.39). Catalysed by 4-hydroxybenzoate polyprenyltransferase: AXG89_08265.
Step 3: 4-Hydroxy-3-polyprenylbenzoate => 2-Polyprenylphenol. 2-Polyprenylphenol + CO2 <=> 4-Hydroxy-3-polyprenylbenzoate (R04985, EC 4.1.1.98). Catalysed by 4-hydroxy-3-polyprenylbenzoate decarboxylase: AXG89_10295; flavin prenyltransferase: AXG89_03765, AXG89_24115, AXG89_28575.
Step 4: 2-Polyprenylphenol => 2-Polyprenyl-6-hydroxyphenol. 2-Polyprenylphenol + NADPH + H+ + Oxygen <=> 2-Polyprenyl-6-hydroxyphenol + NADP+ + H2O (R08768, EC 1.14.13.240). Catalysed by 2-polyprenylphenol 6-hydroxylase: AXG89_03705.
Step 5: 2-Polyprenyl-6-hydroxyphenol => 2-Polyprenyl-6-methoxyphenol. 2-Polyprenyl-6-hydroxyphenol + S-Adenosyl-L-methionine <=> 2-Polyprenyl-6-methoxyphenol + S-Adenosyl-L-homocysteine (R08769, EC 2.1.1.222). Catalysed by 2-polyprenyl-6-hydroxyphenyl methylase / 3-demethylubiquinone-9 3-methyltransferase: AXG89_01530.
Step 6: 2-Polyprenyl-6-methoxyphenol => 2-Methoxy-6-all-trans-polyprenyl-1,4-benzoquinol. 2-Polyprenyl-6-methoxyphenol + Oxygen <=> 2-Methoxy-6-all-trans-polyprenyl-1,4-benzoquinol + H2O (R12658, EC 1.14.13.-). Catalysed by 2-octaprenyl-6-methoxyphenol hydroxylase: AXG89_08110.
Step 7: 2-Methoxy-6-all-trans-polyprenyl-1,4-benzoquinol => 5-Methoxy-2-methyl-3-(all-trans-polyprenyl)benzene-1,4-diol. S-Adenosyl-L-methionine + 2-Methoxy-6-all-trans-polyprenyl-1,4-benzoquinol <=> S-Adenosyl-L-homocysteine + 5-Methoxy-2-methyl-3-(all-trans-polyprenyl)benzene-1,4-diol (R09737, EC 2.1.1.201). Catalysed by demethylmenaquinone methyltransferase / 2-methoxy-6-polyprenyl-1,4-benzoquinol methylase: AXG89_07880.
Step 8: 5-Methoxy-2-methyl-3-(all-trans-polyprenyl)benzene-1,4-diol => 3-Demethylubiquinol. 5-Methoxy-2-methyl-3-(all-trans-polyprenyl)benzene-1,4-diol + Reduced acceptor + Oxygen <=> 3-Demethylubiquinol + Acceptor + H2O (R12067, EC 1.14.99.60). Catalysed by 3-demethoxyubiquinol 3-hydroxylase: AXG89_03565.
Step 9: 3-Demethylubiquinol => Ubiquinol. S-Adenosyl-L-methionine + 3-Demethylubiquinol <=> S-Adenosyl-L-homocysteine + Ubiquinol (R12657, EC 2.1.1.64). Catalysed by 2-polyprenyl-6-hydroxyphenyl methylase / 3-demethylubiquinone-9 3-methyltransferase: AXG89_01530.

Reaction sequence 18:
Step 1: L-Glutamine => Carbamoyl phosphate. 2 ATP + L-Glutamine + HCO3- + H2O <=> 2 ADP + Orthophosphate + L-Glutamate + Carbamoyl phosphate (R00575, EC 6.3.5.5). Catalysed by carbamoyl-phosphate synthase large subunit: carB (AXG89_00840); carbamoyl-phosphate synthase small subunit: AXG89_00845.
Step 2: Carbamoyl phosphate => N-Carbamoyl-L-aspartate. Carbamoyl phosphate + L-Aspartate <=> Orthophosphate + N-Carbamoyl-L-aspartate (R01397, EC 2.1.3.2). Catalysed by aspartate carbamoyltransferase catalytic subunit: pyrB (AXG89_02485), AXG89_21960.
Step 3: N-Carbamoyl-L-aspartate => (S)-Dihydroorotate. (S)-Dihydroorotate + H2O <=> N-Carbamoyl-L-aspartate (R01993, EC 3.5.2.3). Catalysed by dihydroorotase: AXG89_02480, AXG89_08025.
Step 4: (S)-Dihydroorotate => Orotate. (S)-Dihydroorotate + Quinone <=> Orotate + Hydroquinone (R01868, EC 1.3.5.2). Catalysed by dihydroorotate dehydrogenase: AXG89_14460.
Step 5: Orotate + 5-Phospho-alpha-D-ribose 1-diphosphate => Orotidine 5'-phosphate. Orotidine 5'-phosphate + Diphosphate <=> Orotate + 5-Phospho-alpha-D-ribose 1-diphosphate (R01870, EC 2.4.2.10). Catalysed by orotate phosphoribosyltransferase: AXG89_04570, AXG89_16780.
Step 6: Orotidine 5'-phosphate => UMP. Orotidine 5'-phosphate <=> UMP + CO2 (R00965, EC 4.1.1.23). Catalysed by orotidine-5'-phosphate decarboxylase: pyrF (AXG89_03105).

Reaction sequence 19 (genes listed for only part of it):
Step 1: L-Tryptophan => L-Formylkynurenine. L-Tryptophan + Oxygen <=> L-Formylkynurenine (R00678, EC 1.13.11.11). Catalysed by tryptophan 2,3-dioxygenase: AXG89_15565.
Step 2: L-Formylkynurenine => L-Kynurenine. L-Formylkynurenine + H2O <=> Formate + L-Kynurenine (R01959, EC 3.5.1.9). Catalysed by arylformamidase: AXG89_32005; arylformamidase: AXG89_18855.
Step 3: L-Kynurenine => 3-Hydroxy-L-kynurenine. Reaction R01960. No gene is listed for this step.
Step 4: 3-Hydroxy-L-kynurenine => 3-Hydroxyanthranilate. 3-Hydroxy-L-kynurenine + H2O <=> 3-Hydroxyanthranilate + L-Alanine (R02668, EC 3.7.1.3). Catalysed by kynureninase: AXG89_15570.
Step 5: 3-Hydroxyanthranilate => 2-Amino-3-carboxymuconate semialdehyde. Reaction R02665. No gene is listed for this step.
Step 6: 2-Amino-3-carboxymuconate semialdehyde => Quinolinate. Quinolinate + H2O <=> 2-Amino-3-carboxymuconate semialdehyde (R04293). Non-enzymatic.
Step 7: Quinolinate => Nicotinate D-ribonucleotide. Reaction R03348 (AXG89_09365, AXG89_16660), as in step 3 of reaction sequence 5.
Step 8: Nicotinate D-ribonucleotide => Deamino-NAD+. Reaction R03005 (AXG89_10980), as in step 4 of reaction sequence 5.
Step 9: Deamino-NAD+ => NAD+. Reaction R00257 (nadE), as in step 5 of reaction sequence 5.

Reaction sequence 20 (genes listed for only part of it):
Step 1: Sulfur-carrier protein => Adenylyl-[sulfur-carrier protein]. Reaction R07459. No gene is listed for this step.
Step 2: Adenylyl-[sulfur-carrier protein] => Thiocarboxy-[sulfur-carrier protein]. Reaction R07461. No gene is listed for this step.
Step 3: New starting compound: Glycine => Iminoglycine. Glycine + Oxygen <=> Iminoglycine + Hydrogen peroxide (R07463, EC 1.4.3.19). Catalysed by glycine oxidase: AXG89_04050.
Step 4: 1-Deoxy-D-xylulose 5-phosphate + Iminoglycine + Thiocarboxy-[sulfur-carrier protein] => 2-[(2R,5Z)-2-Carboxy-4-methylthiazol-5(2H)-ylidene]ethyl phosphate. 1-Deoxy-D-xylulose 5-phosphate + Iminoglycine + Thiocarboxy-[sulfur-carrier protein] <=> 2-[(2R,5Z)-2-Carboxy-4-methylthiazol-5(2H)-ylidene]ethyl phosphate + Sulfur-carrier protein + 2 H2O (R10247, EC 2.8.1.10). Catalysed by thiazole synthase: AXG89_04040.
Step 5: 2-[(2R,5Z)-2-Carboxy-4-methylthiazol-5(2H)-ylidene]ethyl phosphate => 2-(2-Carboxy-4-methylthiazol-5-yl)ethyl phosphate. Reaction R09977. No gene is listed for this step.
Step 6: New starting compound: Aminoimidazole ribotide => 4-Amino-2-methyl-5-(phosphooxymethyl)pyrimidine. Aminoimidazole ribotide + S-Adenosyl-L-methionine <=> 4-Amino-2-methyl-5-(phosphooxymethyl)pyrimidine + 5'-Deoxyadenosine + L-Methionine + Formate + CO (R03472, EC 4.1.99.17). Catalysed by phosphomethylpyrimidine synthase: AXG89_11125.
Step 7: 4-Amino-2-methyl-5-(phosphooxymethyl)pyrimidine => 4-Amino-5-hydroxymethyl-2-methylpyrimidine diphosphate. ATP + 4-Amino-2-methyl-5-(phosphooxymethyl)pyrimidine <=> ADP + 4-Amino-5-hydroxymethyl-2-methylpyrimidine diphosphate (R04509, EC 2.7.4.7). Catalysed by hydroxymethylpyrimidine/phosphomethylpyrimidine kinase: AXG89_02520, AXG89_11815.
Step 8: 4-Amino-5-hydroxymethyl-2-methylpyrimidine diphosphate + 2-(2-Carboxy-4-methylthiazol-5-yl)ethyl phosphate => Thiamin monophosphate. 4-Amino-5-hydroxymethyl-2-methylpyrimidine diphosphate + 2-(2-Carboxy-4-methylthiazol-5-yl)ethyl phosphate <=> Thiamin monophosphate + Diphosphate + CO2 (R10712, EC 2.5.1.3). Catalysed by thiamine-phosphate pyrophosphorylase: AXG89_04035, AXG89_11820.
Step 9: Thiamin monophosphate => Thiamin diphosphate. ATP + Thiamin monophosphate <=> ADP + Thiamin diphosphate (R00617, EC 2.7.4.16). Catalysed by thiamine-monophosphate kinase: AXG89_08435.

Reaction sequence 21 (genes listed for only part of it):
Step 1: D-Erythrose 4-phosphate <=> 4-Phospho-D-erythronate. Reaction R01825. No gene is listed for this step.
Step 2: 4-Phospho-D-erythronate <=> 2-Oxo-3-hydroxy-4-phosphobutanoate. Reaction R04210. No gene is listed for this step.
Step 3: 2-Oxo-3-hydroxy-4-phosphobutanoate <=> O-Phospho-4-hydroxy-L-threonine. O-Phospho-4-hydroxy-L-threonine + 2-Oxoglutarate <=> 2-Oxo-3-hydroxy-4-phosphobutanoate + L-Glutamate (R05085, EC 2.6.1.52). Catalysed by phosphoserine aminotransferase: AXG89_01510.
Step 4: O-Phospho-4-hydroxy-L-threonine => 2-Amino-3-oxo-4-phosphonooxybutyrate. O-Phospho-4-hydroxy-L-threonine + NAD+ <=> 2-Amino-3-oxo-4-phosphonooxybutyrate + NADH + H+ (R05681, EC 1.1.1.262). Catalysed by 4-hydroxythreonine-4-phosphate dehydrogenase: pdxA (AXG89_08645), AXG89_40085.
Step 5: 2-Amino-3-oxo-4-phosphonooxybutyrate => 3-Amino-2-oxopropyl phosphate. 2-Amino-3-oxo-4-phosphonooxybutyrate <=> 3-Amino-2-oxopropyl phosphate + CO2 (R07406, EC 1.1.1.262). Catalysed by 4-hydroxythreonine-4-phosphate dehydrogenase: pdxA, AXG89_40085.
Step 6: 3-Amino-2-oxopropyl phosphate => Pyridoxine phosphate. 3-Amino-2-oxopropyl phosphate + 1-Deoxy-D-xylulose 5-phosphate <=> Pyridoxine phosphate + Orthophosphate + 2 H2O (R05838, EC 2.6.99.2). Catalysed by pyridoxine 5-phosphate synthase: AXG89_00990.
Step 7: Pyridoxine phosphate => Pyridoxal phosphate. Pyridoxine phosphate + Oxygen <=> Hydrogen peroxide + Pyridoxal phosphate (R00278, EC 1.4.3.5). Catalysed by pyridoxamine 5'-phosphate oxidase: AXG89_02910, AXG89_15945.

Reaction sequence 22 (genes listed for only part of it):
Step 1: Tetrahydrofolate => 5,10-Methylenetetrahydrofolate. 5,10-Methylenetetrahydrofolate + Glycine + H2O <=> Tetrahydrofolate + L-Serine (R00945, EC 2.1.2.1). Catalysed by glycine hydroxymethyltransferase: glyA (AXG89_02995), glyA (AXG89_19750).
Step 2: 5,10-Methylenetetrahydrofolate <=> 5,10-Methenyltetrahydrofolate. 5,10-Methylenetetrahydrofolate + NADP+ <=> 5,10-Methenyltetrahydrofolate + NADPH (R01220, EC 1.5.1.5). Catalysed by methylenetetrahydrofolate dehydrogenase (NADP+) / methenyltetrahydrofolate cyclohydrolase: AXG89_11285.
Step 3: 5,10-Methenyltetrahydrofolate <=> 10-Formyltetrahydrofolate. 5,10-Methenyltetrahydrofolate + H2O <=> 10-Formyltetrahydrofolate + H+ (R01655, EC 3.5.4.9). Catalysed by methylenetetrahydrofolate dehydrogenase (NADP+) / methenyltetrahydrofolate cyclohydrolase: AXG89_11285.
Step 4: 10-Formyltetrahydrofolate => Tetrahydrofolate. Reaction R00943. No gene is listed for this step.

Further reactions:
Demethylmenaquinol => Menaquinol. Demethylmenaquinol + S-Adenosyl-L-methionine <=> Menaquinol + S-Adenosyl-L-homocysteine (R09736, EC 2.1.1.163). Catalysed by demethylmenaquinone methyltransferase / 2-methoxy-6-polyprenyl-1,4-benzoquinol methylase: AXG89_07880.
Coproporphyrin III => Fe-coproporphyrin III. Fe-coproporphyrin III + 2 H+ <=> Coproporphyrin III + Fe2+ (R11329, EC 4.99.1.9). Catalysed by protoporphyrin/coproporphyrin ferrochelatase: AXG89_08350.
D-Glucose 1-phosphate => UDP-glucose. UTP + D-Glucose 1-phosphate <=> Diphosphate + UDP-glucose (R00289, EC 2.7.7.9). Catalysed by UTP--glucose-1-phosphate uridylyltransferase: AXG89_00555, AXG89_01985.
UDP-glucose => UDP-glucuronate. UDP-glucose + H2O + 2 NAD+ <=> UDP-glucuronate + 2 NADH + 2 H+ (R00286, EC 1.1.1.22). Catalysed by UDPglucose 6-dehydrogenase: AXG89_01460, AXG89_02065.
L-Gulonate => L-Gulono-1,4-lactone. L-Gulono-1,4-lactone + H2O <=> L-Gulonate (R02933, EC 3.1.1.17). Catalysed by gluconolactonase: AXG89_18555, AXG89_40650.
3-Aminopropanal => beta-Alanine. 3-Aminopropanal + NAD+ + H2O <=> beta-Alanine + NADH + H+ (R00904, EC 1.2.1.3). Catalysed by aldehyde dehydrogenase (NAD+): AXG89_01675, AXG89_07540, AXG89_17665, AXG89_35590, AXG89_39525, AXG89_39610.
8-Amino-7-(carboxyamino)nonanoate => Dethiobiotin. 8-Amino-7-(carboxyamino)nonanoate + ATP <=> Dethiobiotin + ADP + Orthophosphate (R12934, EC 6.3.3.3). Catalysed by dethiobiotin synthetase: AXG89_06580.
Chorismate => 4-Amino-4-deoxychorismate. Chorismate + L-Glutamine <=> 4-Amino-4-deoxychorismate + L-Glutamate (R01716, EC 2.6.1.85). Catalysed by para-aminobenzoate synthetase / 4-amino-4-deoxychorismate lyase: AXG89_08380.
4-Amino-4-deoxychorismate => 4-Aminobenzoate. 4-Amino-4-deoxychorismate <=> 4-Aminobenzoate + Pyruvate (R05553, EC 4.1.3.38). Catalysed by para-aminobenzoate synthetase / 4-amino-4-deoxychorismate lyase: AXG89_08380.
Phylloquinone => Phylloquinol. Phylloquinone + NADH + H+ <=> Phylloquinol + NAD+ (R03816, EC 1.6.5.2). Catalysed by NAD(P)H dehydrogenase (quinone): AXG89_34265; NAD(P)H dehydrogenase (quinone): AXG89_04585, AXG89_15190; NAD(P)H dehydrogenase (quinone): AXG89_24425, AXG89_28265, AXG89_35765, AXG89_36695, AXG89_38645.
Heme => Heme O. Heme + H2O + trans,trans-Farnesyl diphosphate <=> Heme O + Diphosphate (R07411, EC 2.5.1.141). Catalysed by heme o synthase: AXG89_07165.
Heme O => Heme A. Heme O + H2O + 2 Acceptor <=> Heme A + 2 Reduced acceptor (R07412, EC 1.17.99.9). Catalysed by heme a synthase: AXG89_07160.
GTP => 7,8-Dihydroneopterin 3'-triphosphate. GTP + H2O <=> 7,8-Dihydroneopterin 3'-triphosphate + Formate (R00424, EC 3.5.4.16). Catalysed by GTP cyclohydrolase IA: AXG89_18525; GTP cyclohydrolase IB: AXG89_20340.
7,8-Dihydroneopterin 3'-triphosphate => 6-Pyruvoyltetrahydropterin. 7,8-Dihydroneopterin 3'-triphosphate <=> 6-Pyruvoyltetrahydropterin + Triphosphate (R04286, EC 4.2.3.12). Catalysed by 6-pyruvoyltetrahydropterin/6-carboxytetrahydropterin synthase: AXG89_06075.
4-Methyl-5-(2-phosphooxyethyl)thiazole + 4-Amino-5-hydroxymethyl-2-methylpyrimidine diphosphate => Thiamin monophosphate. 4-Amino-5-hydroxymethyl-2-methylpyrimidine diphosphate + 4-Methyl-5-(2-phosphooxyethyl)thiazole <=> Diphosphate + Thiamin monophosphate (R03223, EC 2.5.1.3). Catalysed by thiamine-phosphate pyrophosphorylase: AXG89_04035, AXG89_11820.
Menaquinone => Menaquinol. Menaquinone + H+ + NADH <=> Menaquinol + NAD+ (R02964, EC 1.6.5.2). Catalysed by NAD(P)H dehydrogenase (quinone): AXG89_34265; NAD(P)H dehydrogenase (quinone): AXG89_04585, AXG89_15190; NAD(P)H dehydrogenase (quinone): AXG89_24425, AXG89_28265, AXG89_35765, AXG89_36695, AXG89_38645.
NAD+ => NADP+. ATP + NAD+ <=> ADP + NADP+ (R00104, EC 2.7.1.23). Catalysed by NAD+ kinase: ppnK (AXG89_08340).
6-Hydroxymethyl-7,8-dihydropterin diphosphate => N-[(7,8-Dihydropterin-6-yl)methyl]-4-(beta-D-ribofuranosyl)aniline 5'-phosphate. 6-Hydroxymethyl-7,8-dihydropterin diphosphate + 4-(beta-D-Ribofuranosyl)aniline 5'-phosphate <=> N-[(7,8-Dihydropterin-6-yl)methyl]-4-(beta-D-ribofuranosyl)aniline 5'-phosphate + Diphosphate (R10339, EC 2.5.1.105). Catalysed by 7,8-dihydropterin-6-yl-methyl-4-(beta-D-ribofuranosyl)aminobenzene 5'-phosphate synthase: AXG89_24540, AXG89_28150.
Dihydrofolate <=> Folate. Dihydrofolate + NAD+ <=> Folate + NADH + H+ (R02235, EC 1.5.1.3). Catalysed by dihydrofolate reductase: AXG89_01320.
Folate => Tetrahydrofolate. Tetrahydrofolate + 2 NAD+ <=> Folate + 2 NADH + 2 H+ (R00937, EC 1.5.1.3). Catalysed by dihydrofolate reductase: AXG89_01320.
Tetrahydrofolate <=> THF-L-glutamate. ATP + Tetrahydrofolate + L-Glutamate <=> ADP + Orthophosphate + THF-L-glutamate (R00942, EC 6.3.2.17). Catalysed by dihydrofolate synthase / folylpolyglutamate synthase: AXG89_20085.
Folate => Tetrahydrofolate. Tetrahydrofolate + 2 NADP+ <=> Folate + 2 NADPH + 2 H+ (R00940, EC 1.5.1.3). Catalysed by dihydrofolate reductase: AXG89_01320.
Dihydrofolate <=> Folate. Dihydrofolate + NADP+ <=> Folate + NADPH + H+ (R02236, EC 1.5.1.3). Catalysed by dihydrofolate reductase: AXG89_01320.
Thiamine => 5-(2-Hydroxyethyl)-4-methylthiazole + 4-Amino-5-hydroxymethyl-2-methylpyrimidine. Thiamine + H2O <=> 4-Amino-5-hydroxymethyl-2-methylpyrimidine + 5-(2-Hydroxyethyl)-4-methylthiazole + H+ (R02133, EC 3.5.99.2). Catalysed by thiaminase (transcriptional activator TenA): AXG89_37705.
4-Amino-5-hydroxymethyl-2-methylpyrimidine => 4-Amino-2-methyl-5-(phosphooxymethyl)pyrimidine. ATP + 4-Amino-5-hydroxymethyl-2-methylpyrimidine <=> ADP + 4-Amino-2-methyl-5-(phosphooxymethyl)pyrimidine (R03471, EC 2.7.1.49). Catalysed by hydroxymethylpyrimidine/phosphomethylpyrimidine kinase: AXG89_02520, AXG89_11815.
5-(2-Hydroxyethyl)-4-methylthiazole => 4-Methyl-5-(2-phosphooxyethyl)thiazole. ATP + 5-(2-Hydroxyethyl)-4-methylthiazole <=> ADP + 4-Methyl-5-(2-phosphooxyethyl)thiazole (R04448, EC 2.7.1.50). Catalysed by hydroxyethylthiazole kinase: AXG89_11825.
Enzyme N6-(dihydrolipoyl)lysine <=> Enzyme N6-(lipoyl)lysine. Enzyme N6-(dihydrolipoyl)lysine + NAD+ <=> Enzyme N6-(lipoyl)lysine + NADH + H+ (R07618, EC 1.8.1.4). Catalysed by dihydrolipoyl dehydrogenase: AXG89_11310, AXG89_14830, AXG89_17475.
Pyridoxal <=> Pyridoxal phosphate. ATP + Pyridoxal <=> ADP + Pyridoxal phosphate (R00174, EC 2.7.1.35). Catalysed by pyridoxine kinase: AXG89_17460.
L-Methionine => S-Adenosyl-L-methionine. Orthophosphate + Diphosphate + S-Adenosyl-L-methionine <=> ATP + L-Methionine + H2O (R00177, EC 2.5.1.6). Catalysed by S-adenosylmethionine synthetase: AXG89_06240.
Nicotinamide => Nicotinate. Nicotinamide + H2O <=> Nicotinate + Ammonia (R01268, EC 3.5.1.19). Catalysed by nicotinamidase/pyrazinamidase: AXG89_13160.
Nicotinate => Nicotinate D-ribonucleotide. Nicotinate D-ribonucleotide + Diphosphate + ADP + Orthophosphate <=> Nicotinate + 5-Phospho-alpha-D-ribose 1-diphosphate + ATP + H2O + H+ (R01724, EC 6.3.4.21). Catalysed by nicotinate phosphoribosyltransferase: AXG89_01165.
Cob(I)alamin => Cobamide coenzyme. ATP + Cob(I)alamin <=> Triphosphate + Cobamide coenzyme (R01492, EC 2.5.1.17). Catalysed by cob(I)alamin adenosyltransferase: AXG89_08300; cob(I)alamin adenosyltransferase: AXG89_17315.
Pyridoxine <=> Pyridoxine phosphate. ATP + Pyridoxine <=> ADP + Pyridoxine phosphate (R01909, EC 2.7.1.35). Catalysed by pyridoxine kinase: AXG89_17460.
3-(4-Hydroxyphenyl)pyruvate => Homogentisate. 3-(4-Hydroxyphenyl)pyruvate + Oxygen <=> Homogentisate + CO2 (R02521, EC 1.13.11.27). Catalysed by 4-hydroxyphenylpyruvate dioxygenase: AXG89_04540, AXG89_13520.
L-Cysteine => [Enzyme]-S-sulfanylcysteine. [Enzyme]-cysteine + L-Cysteine <=> [Enzyme]-S-sulfanylcysteine + L-Alanine (R07460, EC 2.8.1.7). Catalysed by cysteine desulfurase: AXG89_11355.
Reduced FMN => Dimethylbenzimidazole. Reduced FMN + Oxygen <=> Dimethylbenzimidazole + D-Erythrose 4-phosphate + H2O (R09083, EC 1.13.11.79). Catalysed by 5,6-dimethylbenzimidazole synthase: AXG89_15870.
7,8-Dihydrobiopterin => Tetrahydrobiopterin. Tetrahydrobiopterin + NADP+ <=> 7,8-Dihydrobiopterin + NADPH + H+ (R11765, EC 1.5.1.3). Catalysed by dihydrofolate reductase: AXG89_01320.
THF-polyglutamate <=> THF-polyglutamate. ATP + THF-polyglutamate(n) + L-Glutamate <=> ADP + Orthophosphate + THF-polyglutamate(n+1) (R04241, EC 6.3.2.17). Catalysed by dihydrofolate synthase / folylpolyglutamate synthase: AXG89_20085.

The pathway described above: Biosynthesis of cofactors - Burkholderia sp. PAMC 26561
KEGG pathway bum01240

Modules complete in this genome:
Tetrahydrofolate biosynthesis, GTP => THF (M00126)
Adenine ribonucleotide biosynthesis, IMP => ADP,ATP (M00049)
Pyrimidine ribonucleotide biosynthesis, UMP => UDP/UTP,CDP/CTP (M00052)
NAD biosynthesis, aspartate => quinolinate => NAD (M00115)
Glutathione biosynthesis, glutamate => glutathione (M00118)
Pantothenate biosynthesis, valine/L-aspartate => pantothenate (M00119)
Coenzyme A biosynthesis, pantothenate => CoA (M00120)
Heme biosynthesis, plants and bacteria, glutamate => heme (M00121)
Cobalamin biosynthesis, cobyrinate a,c-diamide => cobalamin (M00122)
Biotin biosynthesis, pimeloyl-ACP/CoA => biotin (M00123)
Lipoic acid biosynthesis, plants and bacteria, octanoyl-ACP => dihydrolipoyl-E2/H (M00881)
Molybdenum cofactor biosynthesis, GTP => molybdenum cofactor (M00880)
